One subsystem of KBase model GCF_000348805.1, a genome-scale metabolic model of Blattabacterium cuenoti BPAA: 31 reactions and 4 genes.
The model file names no subsystems; reactions are grouped by the subsystem or pathway that their identifiers have in BiGG, VMH, KEGG or MetaCyc, so a group may be only a fragment of its pathway.

- H+ + Myristoyl-ACP + 1-tetradecanoyl-sn-glycerol 3-phosphate => ACP + 1,2-ditetradecanoyl-sn-glycerol 3-phosphate in the cytosol. 1-tetradecanoyl-sn-glycerol 3-phosphate O-acyltransferase (n-C14:0) (EC 2.3.1.51), encoded by BPAA_RS00660.
- CTP + 1,2-ditetradecanoyl-sn-glycerol 3-phosphate <=> PPi + H+ + CDP-1,2-ditetradecanoylglycerol in the cytosol. CDP-diacylglycerol synthetase (n-C14:0) (EC 2.7.7.41), encoded by BPAA_RS02045.
- L-Serine + CDP-1,2-ditetradecanoylglycerol => CMP + 2 H+ + phosphatidylserine ditetradecanoyl in the cytosol. Phosphatidylserine syntase (n-C14:0) (EC 2.7.8.8), encoded by BPAA_RS00525.
- 2 H+ + phosphatidylserine ditetradecanoyl <=> CO2 + phosphatidylethanolamine ditetradecanoyl in the cytosol. Phosphatidylserine decarboxylase (n-C14:0) (EC 4.1.1.65), encoded by BPAA_RS02040.
- H+ + Dodecanoyl-ACP + 1-dodecanoyl-sn-glycerol 3-phosphate => ACP + 1,2-didodecanoyl-sn-glycerol 3-phosphate in the cytosol. 1-tetradecanoyl-sn-glycerol 3-phosphate O-acyltransferase (n-C12:0) (EC 2.3.1.51), encoded by BPAA_RS00660.
- CTP + 1,2-didodecanoyl-sn-glycerol 3-phosphate <=> PPi + H+ + CDP-1,2-didodecanoylglycerol in the cytosol. CDP-diacylglycerol synthetase (n-C12:0) (EC 2.7.7.41), encoded by BPAA_RS02045.
- L-Serine + CDP-1,2-didodecanoylglycerol => CMP + 2 H+ + phosphatidylserine didodecanoyl in the cytosol. Phosphatidylserine syntase (n-C12:0) (EC 2.7.8.8), encoded by BPAA_RS00525.
- 2 H+ + phosphatidylserine didodecanoyl <=> CO2 + phosphatidylethanolamine didodecanoyl in the cytosol. Phosphatidylserine decarboxylase (n-C12:0) (EC 4.1.1.65), encoded by BPAA_RS02040.
- H+ + Palmitoyl-ACP + 1-hexadecanoyl-sn-glycerol 3-phosphate => ACP + 1,2-dihexadecanoyl-sn-glycerol 3-phosphate in the cytosol. 1-hexadecanoyl-sn-glycerol 3-phosphate O-acyltransferase (n-C16:0) (EC 2.3.1.51), encoded by BPAA_RS00660.
- CTP + 1,2-dihexadecanoyl-sn-glycerol 3-phosphate <=> PPi + H+ + CDP-1,2-dihexadecanoylglycerol in the cytosol. CDP-diacylglycerol synthetase (n-C16:0) (EC 2.7.7.41), encoded by BPAA_RS02045.
- L-Serine + CDP-1,2-dihexadecanoylglycerol => CMP + 2 H+ + phosphatidylserine dihexadecanoyl in the cytosol. Phosphatidylserine syntase (n-C16:0) (EC 2.7.8.8), encoded by BPAA_RS00525.
- 2 H+ + phosphatidylserine dihexadecanoyl <=> CO2 + phosphatidylethanolamine dihexadecanoyl in the cytosol. Phosphatidylserine decarboxylase (n-C16:0) (EC 4.1.1.65), encoded by BPAA_RS02040.
- H+ + Tetradecenoyl-ACP + 1-tetradec-7-enoyl-sn-glycerol 3-phosphate => ACP + 1,2-ditetradec-7-enoyl-sn-glycerol 3-phosphate in the cytosol. 1-tetradec-7-enoyl-sn-glycerol 3-phosphate O-acyltransferase (n-C14:1) (EC 2.3.1.51), encoded by BPAA_RS00660.
- CTP + 1,2-ditetradec-7-enoyl-sn-glycerol 3-phosphate <=> PPi + H+ + CDP-1,2-ditetradec-7-enoylglycerol in the cytosol. CDP-diacylglycerol synthetase (n-C14:1) (EC 2.7.7.41), encoded by BPAA_RS02045.
- L-Serine + CDP-1,2-ditetradec-7-enoylglycerol => CMP + 2 H+ + phosphatidylserine ditetradec-7-enoyl in the cytosol. Phosphatidylserine syntase (n-C14:1) (EC 2.7.8.8), encoded by BPAA_RS00525.
- 2 H+ + phosphatidylserine ditetradec-7-enoyl <=> CO2 + phosphatidylethanolamine ditetradec-7-enoyl in the cytosol. Phosphatidylserine decarboxylase (n-C14:1) (EC 4.1.1.65), encoded by BPAA_RS02040.
- H+ + Octadecenoyl-ACP + 1-octadec-11-enoyl-sn-glycerol 3-phosphate => ACP + 1,2-dioctadec-11-enoyl-sn-glycerol 3-phosphate in the cytosol. 1-octadec-7-enoyl-sn-glycerol 3-phosphate O-acyltransferase (n-C18:1) (EC 2.3.1.51), encoded by BPAA_RS00660.
- CTP + 1,2-dioctadec-11-enoyl-sn-glycerol 3-phosphate <=> PPi + H+ + CDP-1,2-dioctadec-11-enoylglycerol in the cytosol. CDP-diacylglycerol synthetase (n-C18:1) (EC 2.7.7.41), encoded by BPAA_RS02045.
- L-Serine + CDP-1,2-dioctadec-11-enoylglycerol => CMP + 2 H+ + phosphatidylserine dioctadec-11-enoyl in the cytosol. Phosphatidylserine syntase (n-C18:1) (EC 2.7.8.8), encoded by BPAA_RS00525.
- 2 H+ + phosphatidylserine dioctadec-11-enoyl <=> CO2 + phosphatidylethanolamine dioctadec-11-enoyl in the cytosol. Phosphatidylserine decarboxylase (n-C18:1) (EC 4.1.1.65), encoded by BPAA_RS02040.
- 2 H+ + Octadecanoyl-ACP + 1-octadecanoyl-sn-glycerol 3-phosphate => ACP + 1,2-dioctadecanoyl-sn-glycerol 3-phosphate in the cytosol. 1-octadecanoyl-sn-glycerol 3-phosphate O-acyltransferase (n-C18:0) (EC 2.3.1.51), encoded by BPAA_RS00660.
- CTP + 1,2-dioctadecanoyl-sn-glycerol 3-phosphate <=> PPi + H+ + CDP-1,2-dioctadecanoylglycerol in the cytosol. CDP-diacylglycerol synthetase (n-C18:0) (EC 2.7.7.41), encoded by BPAA_RS02045.
- L-Serine + CDP-1,2-dioctadecanoylglycerol => CMP + 2 H+ + phosphatidylserine dioctadecanoyl in the cytosol. Phosphatidylserine syntase (n-C18:0) (EC 2.7.8.8), encoded by BPAA_RS00525.
- 2 H+ + phosphatidylserine dioctadecanoyl <=> CO2 + phosphatidylethanolamine dioctadecanoyl in the cytosol. Phosphatidylserine decarboxylase (n-C18:0) (EC 4.1.1.65), encoded by BPAA_RS02040.
- 1,2-dioctadecanoyl-sn-glycerol 3-phosphate + Phosphatidylglycerol dioctadecanoyl => H2O + cardiolipin tetraoctadecanoyl in the cytosol. cardiolipin hydrolase (periplasm, n-C18:0), no gene assigned.
- Glycerol + cardiolipin tetraoctadecanoyl => 2 Phosphatidylglycerol dioctadecanoyl in the cytosol. cardiolipin synthase (periplasmic, n-C18:0), no gene assigned.
- H+ + Hexadecenoyl-ACP + 1-hexadec-9-enoyl-sn-glycerol 3-phosphate => ACP + 1,2-dihexadec-9-enoyl-sn-glycerol 3-phosphate in the cytosol. 1-hexadec-7-enoyl-sn-glycerol 3-phosphate O-acyltransferase (n-C16:1) (EC 2.3.1.51), encoded by BPAA_RS00660.
- CTP + 1,2-dihexadec-9-enoyl-sn-glycerol 3-phosphate <=> PPi + H+ + CDP-1,2-dihexadec-9-enoylglycerol in the cytosol. CDP-diacylglycerol synthetase (n-C16:1) (EC 2.7.7.41), encoded by BPAA_RS02045.
- L-Serine + CDP-1,2-dihexadec-9-enoylglycerol => CMP + 2 H+ + phosphatidylserine dihexadec-9-enoyl in the cytosol. Phosphatidylserine syntase (n-C16:1) (EC 2.7.8.8), encoded by BPAA_RS00525.
- 2 H+ + phosphatidylserine dihexadec-9-enoyl <=> CO2 + phosphatidylethanolamine dihexadec-9enoyl in the cytosol. Phosphatidylserine decarboxylase (n-C16:1) (EC 4.1.1.65), encoded by BPAA_RS02040.
- NADPH + H+ + Glycerone-phosphate => NADP + Glycerol-3-phosphate in the cytosol. sn-Glycerol-3-phosphate:NADP+ 2-oxidoreductase (EC 1.1.1.94), no gene assigned. KEGG R00844.

Genes: BPAA_RS00660, BPAA_RS02045, BPAA_RS00525, BPAA_RS02040

Subsystem: Glycerophospholipid metabolism